One subsystem of Aliivibrio_sp_A10_bc56_testmultiplegenomes (TheMEMOLab/SalmonMicrobialGenomeAtlas_SMGA), a genome-scale metabolic model of an organism or community that the file does not name: 9 reactions and 7 genes.
The model file names no subsystems; reactions are grouped by the subsystem or pathway that their identifiers have in BiGG, VMH, KEGG or MetaCyc, so a group may be only a fragment of its pathway.

1. 5 6 7 8 tetrahydrofolate NADP plus oxidoreductase, EC 1.5.1.3
   NADP+ + 5,6,7,8-Tetrahydrofolate ⇌ H+ + NADPH + 7,8-Dihydrofolate  (cytosol)
   Genes: Aliivibrio_sp._A10_bc56__testmultiplegenomes.RAST.CDS.1340

2. dihydrofolate NADP plus oxidoreductase, EC 1.5.1.3
   NADP+ + 7,8-Dihydrofolate ⇌ H+ + NADPH + Folate  (cytosol)
   Genes: Aliivibrio_sp._A10_bc56__testmultiplegenomes.RAST.CDS.1340

3. Formate tetrahydrofolate ligase ADP forming, EC 6.3.4.3
   ATP + Formate + 5,6,7,8-Tetrahydrofolate → ADP + Phosphate + 10-Formyltetrahydrofolate  (cytosol)
   Genes: Aliivibrio_sp._A10_bc56__testmultiplegenomes.RAST.CDS.286

4. 5 10 Methenyltetrahydrofolate 5 hydrolase decyclizing, EC 3.5.4.9
   H2O + 5,10-Methenyltetrahydrofolate ⇌ H+ + 10-Formyltetrahydrofolate  (cytosol)
   Genes: Aliivibrio_sp._A10_bc56__testmultiplegenomes.RAST.CDS.260

5. 5 methyltetrahydrofolate NADP plus oxidoreductase, EC 1.5.1.20
   NADP+ + 5-Methyltetrahydrofolate ⇌ H+ + NADPH + 5,10-Methylenetetrahydrofolate  (cytosol)
   Genes: Aliivibrio_sp._A10_bc56__testmultiplegenomes.RAST.CDS.801

6. 5 10 methylenetetrahydrofolate NADP plus oxidoreductase, EC 1.5.1.5
   NADP+ + 5,10-Methylenetetrahydrofolate ⇌ NADPH + 5,10-Methenyltetrahydrofolate  (cytosol)
   Genes: Aliivibrio_sp._A10_bc56__testmultiplegenomes.RAST.CDS.260

7. S Aminomethyldihydrolipoylprotein 6S tetrahydrofolate aminomethyltransferase ammonia forming, EC 2.1.2.10
   H2O + 5,10-Methenyltetrahydrofolate ⇌ H+ + 5-Formyltetrahydrofolate  (cytosol)
   Genes: Aliivibrio_sp._A10_bc56__testmultiplegenomes.RAST.CDS.1771

8. 5 Formyltetrahydrofolate cyclo ligase ADP forming, EC 6.3.3.2
   ATP + 5-Formyltetrahydrofolate → ADP + Phosphate + 5,10-Methenyltetrahydrofolate  (cytosol)
   Genes: Aliivibrio_sp._A10_bc56__testmultiplegenomes.RAST.CDS.573

9. R04326, EC 2.1.2.2
   2 H+ + 5,6,7,8-Tetrahydrofolate + N2-Formyl-N1-(5-phospho-D-ribosyl)glycinamide ⇌ H2O + 5,10-Methenyltetrahydrofolate + N1-(5-Phospho-D-ribosyl)glycinamide  (cytosol)
   Genes: Aliivibrio_sp._A10_bc56__testmultiplegenomes.RAST.CDS.434

Genes: Aliivibrio_sp._A10_bc56__testmultiplegenomes.RAST.CDS.1340, Aliivibrio_sp._A10_bc56__testmultiplegenomes.RAST.CDS.286, Aliivibrio_sp._A10_bc56__testmultiplegenomes.RAST.CDS.260, Aliivibrio_sp._A10_bc56__testmultiplegenomes.RAST.CDS.801, Aliivibrio_sp._A10_bc56__testmultiplegenomes.RAST.CDS.1771, Aliivibrio_sp._A10_bc56__testmultiplegenomes.RAST.CDS.573, Aliivibrio_sp._A10_bc56__testmultiplegenomes.RAST.CDS.434

Subsystem: One carbon pool by folate